A KEGG organism pathway
Organism: Corynebacterium pseudotuberculosis 316 (Prokaryotes > Bacteria > Actinomycetota > Corynebacterium) (part 1 of 2)
The steps and any description are KEGG's general ones. This genome's genes are matched to them by orthology.

Reaction sequence 1
(1) Pyruvate <=> (S)-2-Acetolactate. (S)-2-Acetolactate + CO2 <=> 2 Pyruvate (R00226, EC 2.2.1.6). Catalysed by acetolactate synthase I/II/III large subunit: CP316_04610; acetolactate synthase I/III small subunit: ilvN (CP316_04615).
(2) (S)-2-Acetolactate <=> 3-Hydroxy-3-methyl-2-oxobutanoic acid (R05071, EC 1.1.1.86). Catalysed by ketol-acid reductoisomerase: ilvC (CP316_04620).
(3) 3-Hydroxy-3-methyl-2-oxobutanoic acid <=> (R)-2,3-Dihydroxy-3-methylbutanoate. (R)-2,3-Dihydroxy-3-methylbutanoate + NADP+ <=> 3-Hydroxy-3-methyl-2-oxobutanoic acid + NADPH + H+ (R04440, EC 1.1.1.86). Catalysed by ketol-acid reductoisomerase: ilvC.
* Alternative to steps 2-3: (S)-2-Acetolactate => (R)-2,3-Dihydroxy-3-methylbutanoate. (R)-2,3-Dihydroxy-3-methylbutanoate + NADP+ <=> (S)-2-Acetolactate + NADPH + H+ (R04439, EC 1.1.1.86). Catalysed by ketol-acid reductoisomerase: ilvC.
(4) (R)-2,3-Dihydroxy-3-methylbutanoate <=> 3-Methyl-2-oxobutanoic acid. (R)-2,3-Dihydroxy-3-methylbutanoate <=> 3-Methyl-2-oxobutanoic acid + H2O (R04441, EC 4.2.1.9). Catalysed by dihydroxy-acid dehydratase: ilvD (CP316_04595).
(5) 3-Methyl-2-oxobutanoic acid <=> L-Valine. L-Valine + 2-Oxoglutarate <=> 3-Methyl-2-oxobutanoic acid + L-Glutamate (R01214, EC 2.6.1.42). Catalysed by branched-chain amino acid aminotransferase: CP316_07385.
(6) New starting compound: 2-Oxobutanoate <=> (S)-2-Aceto-2-hydroxybutanoate. Pyruvate + 2-Oxobutanoate <=> (S)-2-Aceto-2-hydroxybutanoate + CO2 (R08648, EC 2.2.1.6). Catalysed by acetolactate synthase I/II/III large subunit: CP316_04610; acetolactate synthase I/III small subunit: ilvN.
(7) (S)-2-Aceto-2-hydroxybutanoate <=> (R)-3-Hydroxy-3-methyl-2-oxopentanoate (R05069, EC 1.1.1.86). Catalysed by ketol-acid reductoisomerase: ilvC.
(8) (R)-3-Hydroxy-3-methyl-2-oxopentanoate <=> (R)-2,3-Dihydroxy-3-methylpentanoate. (R)-2,3-Dihydroxy-3-methylpentanoate + NADP+ <=> (R)-3-Hydroxy-3-methyl-2-oxopentanoate + NADPH + H+ (R05068, EC 1.1.1.86). Catalysed by ketol-acid reductoisomerase: ilvC.
(9) (R)-2,3-Dihydroxy-3-methylpentanoate <=> (S)-3-Methyl-2-oxopentanoic acid. (R)-2,3-Dihydroxy-3-methylpentanoate <=> (S)-3-Methyl-2-oxopentanoic acid + H2O (R05070, EC 4.2.1.9). Catalysed by dihydroxy-acid dehydratase: ilvD.
(10) (S)-3-Methyl-2-oxopentanoic acid <=> L-Isoleucine. L-Isoleucine + 2-Oxoglutarate <=> (S)-3-Methyl-2-oxopentanoic acid + L-Glutamate (R02199, EC 2.6.1.42). Catalysed by branched-chain amino acid aminotransferase: CP316_07385.

Reaction sequence 2
(1) 5-Phospho-alpha-D-ribose 1-diphosphate <=> 1-(5-Phospho-D-ribosyl)-ATP. 1-(5-Phospho-D-ribosyl)-ATP + Diphosphate <=> ATP + 5-Phospho-alpha-D-ribose 1-diphosphate (R01071, EC 2.4.2.17). Catalysed by ATP phosphoribosyltransferase: CP316_05420.
(2) 1-(5-Phospho-D-ribosyl)-ATP <=> Phosphoribosyl-AMP. 1-(5-Phospho-D-ribosyl)-ATP + H2O <=> Phosphoribosyl-AMP + Diphosphate (R04035, EC 3.6.1.31). Catalysed by phosphoribosyl-ATP pyrophosphohydrolase: CP316_05425.
(3) Phosphoribosyl-AMP <=> 5-(5-Phospho-D-ribosylaminoformimino)-1-(5-phosphoribosyl)-imidazole-4-carboxamide. Phosphoribosyl-AMP + H2O <=> 5-(5-Phospho-D-ribosylaminoformimino)-1-(5-phosphoribosyl)-imidazole-4-carboxamide (R04037, EC 3.5.4.19). Catalysed by phosphoribosyl-AMP cyclohydrolase: hisI (CP316_06990).
(4) 5-(5-Phospho-D-ribosylaminoformimino)-1-(5-phosphoribosyl)-imidazole-4-carboxamide <=> N-(5'-Phospho-D-1'-ribulosylformimino)-5-amino-1-(5''-phospho-D-ribosyl)-4-imidazolecarboxamide (R04640, EC 5.3.1.16). Catalysed by phosphoribosyl isomerase A: priA (CP316_07005).
(5) N-(5'-Phospho-D-1'-ribulosylformimino)-5-amino-1-(5''-phospho-D-ribosyl)-4-imidazolecarboxamide <=> D-erythro-1-(Imidazol-4-yl)glycerol 3-phosphate. N-(5'-Phospho-D-1'-ribulosylformimino)-5-amino-1-(5''-phospho-D-ribosyl)-4-imidazolecarboxamide + L-Glutamine <=> D-erythro-1-(Imidazol-4-yl)glycerol 3-phosphate + 1-(5'-Phosphoribosyl)-5-amino-4-imidazolecarboxamide + L-Glutamate (R04558, EC 4.3.2.10). Catalysed by imidazole glycerol-phosphate synthase subunit HisF: hisF (CP316_06995); imidazole glycerol-phosphate synthase subunit HisH: hisH (CP316_07010).
(6) D-erythro-1-(Imidazol-4-yl)glycerol 3-phosphate <=> 3-(Imidazol-4-yl)-2-oxopropyl phosphate. D-erythro-1-(Imidazol-4-yl)glycerol 3-phosphate <=> 3-(Imidazol-4-yl)-2-oxopropyl phosphate + H2O (R03457, EC 4.2.1.19). Catalysed by imidazoleglycerol-phosphate dehydratase: hisB (CP316_07025).
(7) 3-(Imidazol-4-yl)-2-oxopropyl phosphate <=> L-Histidinol phosphate. L-Histidinol phosphate + 2-Oxoglutarate <=> 3-(Imidazol-4-yl)-2-oxopropyl phosphate + L-Glutamate (R03243, EC 2.6.1.9). Catalysed by histidinol-phosphate aminotransferase: hisC (CP316_00705), CP316_07030, CP316_07615.
(8) L-Histidinol phosphate <=> L-Histidinol. L-Histidinol phosphate + H2O <=> L-Histidinol + Orthophosphate (R03013, EC 3.1.3.15). Catalysed by histidinol-phosphatase: hisN (CP316_02995).
(9) L-Histidinol <=> L-Histidinal. L-Histidinol + NAD+ <=> L-Histidinal + NADH + H+ (R03012, EC 1.1.1.23). Catalysed by histidinol dehydrogenase: hisD (CP316_07035).
(10) L-Histidinal <=> L-Histidine. L-Histidinal + H2O + NAD+ <=> L-Histidine + NADH + H+ (R01163, EC 1.1.1.23). Catalysed by histidinol dehydrogenase: hisD.

Reaction sequence 3
(1) D-Glyceraldehyde 3-phosphate + Pyruvate <=> 1-Deoxy-D-xylulose 5-phosphate. Pyruvate + D-Glyceraldehyde 3-phosphate <=> 1-Deoxy-D-xylulose 5-phosphate + CO2 (R05636, EC 2.2.1.7). Catalysed by 1-deoxy-D-xylulose-5-phosphate synthase: dxs (CP316_06220).
(2) 1-Deoxy-D-xylulose 5-phosphate <=> 2-C-Methyl-D-erythritol 4-phosphate. 2-C-Methyl-D-erythritol 4-phosphate + NADP+ <=> 1-Deoxy-D-xylulose 5-phosphate + NADPH + H+ (R05688, EC 1.1.1.267). Catalysed by 1-deoxy-D-xylulose-5-phosphate reductoisomerase: CP316_06735.
(3) 2-C-Methyl-D-erythritol 4-phosphate <=> 4-(Cytidine 5'-diphospho)-2-C-methyl-D-erythritol. 2-C-Methyl-D-erythritol 4-phosphate + CTP <=> 4-(Cytidine 5'-diphospho)-2-C-methyl-D-erythritol + Diphosphate (R05633, EC 2.7.7.60). Catalysed by 2-C-methyl-D-erythritol 4-phosphate cytidylyltransferase: CP316_09125.
(4) 4-(Cytidine 5'-diphospho)-2-C-methyl-D-erythritol <=> 2-Phospho-4-(cytidine 5'-diphospho)-2-C-methyl-D-erythritol. 4-(Cytidine 5'-diphospho)-2-C-methyl-D-erythritol + ATP <=> 2-Phospho-4-(cytidine 5'-diphospho)-2-C-methyl-D-erythritol + ADP (R05634, EC 2.7.1.148). Catalysed by 4-diphosphocytidyl-2-C-methyl-D-erythritol kinase: CP316_03570.
(5) 2-Phospho-4-(cytidine 5'-diphospho)-2-C-methyl-D-erythritol <=> 2-C-Methyl-D-erythritol 2,4-cyclodiphosphate. 2-Phospho-4-(cytidine 5'-diphospho)-2-C-methyl-D-erythritol <=> 2-C-Methyl-D-erythritol 2,4-cyclodiphosphate + CMP (R05637, EC 4.6.1.12). Catalysed by 2-C-methyl-D-erythritol 2,4-cyclodiphosphate synthase: CP316_09120.
(6) 2-C-Methyl-D-erythritol 2,4-cyclodiphosphate <=> 1-Hydroxy-2-methyl-2-butenyl 4-diphosphate. 2-C-Methyl-D-erythritol 2,4-cyclodiphosphate + 2 Reduced ferredoxin <=> 1-Hydroxy-2-methyl-2-butenyl 4-diphosphate + H2O + 2 Oxidized ferredoxin (R08689, EC 1.17.7.1). Catalysed by (E)-4-hydroxy-3-methylbut-2-enyl-diphosphate synthase: ispG (CP316_06725). Alternatively: 1-Hydroxy-2-methyl-2-butenyl 4-diphosphate + H2O + Oxidized flavodoxin <=> 2-C-Methyl-D-erythritol 2,4-cyclodiphosphate + Reduced flavodoxin (R10859, EC 1.17.7.3). Catalysed by (E)-4-hydroxy-3-methylbut-2-enyl-diphosphate synthase: ispG.
(7) 1-Hydroxy-2-methyl-2-butenyl 4-diphosphate <=> Isopentenyl diphosphate. 1-Hydroxy-2-methyl-2-butenyl 4-diphosphate + 2 Reduced ferredoxin + 2 H+ <=> Isopentenyl diphosphate + 2 Oxidized ferredoxin + H2O (R05884, EC 1.17.7.4). Catalysed by 4-hydroxy-3-methylbut-2-en-1-yl diphosphate reductase: CP316_03865.
(8) Isopentenyl diphosphate <=> Dimethylallyl diphosphate (R01123, EC 5.3.3.2). Catalysed by isopentenyl-diphosphate Delta-isomerase: CP316_07865.

Reaction sequence 4
(1) Chorismate <=> Anthranilate. Chorismate + Ammonia <=> Anthranilate + Pyruvate + H2O (R00985, EC 4.1.3.27). Catalysed by anthranilate synthase component I: CP316_10725; anthranilate synthase component II: CP316_10730. Alternatively: Chorismate + L-Glutamine <=> Anthranilate + Pyruvate + L-Glutamate (R00986, EC 4.1.3.27). Catalysed by anthranilate synthase component I: CP316_10725; anthranilate synthase component II: CP316_10730.
(2) Anthranilate <=> N-(5-Phospho-D-ribosyl)anthranilate. N-(5-Phospho-D-ribosyl)anthranilate + Diphosphate <=> Anthranilate + 5-Phospho-alpha-D-ribose 1-diphosphate (R01073, EC 2.4.2.18). Catalysed by anthranilate phosphoribosyltransferase: trpD (CP316_10735).
(3) N-(5-Phospho-D-ribosyl)anthranilate <=> 1-(2-Carboxyphenylamino)-1-deoxy-D-ribulose 5-phosphate (R03509, EC 5.3.1.24). Catalysed by indole-3-glycerol phosphate synthase / phosphoribosylanthranilate isomerase: trpCF (CP316_10740); phosphoribosyl isomerase A: priA.
(4) 1-(2-Carboxyphenylamino)-1-deoxy-D-ribulose 5-phosphate <=> Indoleglycerol phosphate. 1-(2-Carboxyphenylamino)-1-deoxy-D-ribulose 5-phosphate <=> Indoleglycerol phosphate + CO2 + H2O (R03508, EC 4.1.1.48). Catalysed by indole-3-glycerol phosphate synthase: trpC (CP316_06980); indole-3-glycerol phosphate synthase / phosphoribosylanthranilate isomerase: trpCF.
(5) Indoleglycerol phosphate <=> L-Tryptophan. L-Serine + Indoleglycerol phosphate <=> L-Tryptophan + D-Glyceraldehyde 3-phosphate + H2O (R02722, EC 4.2.1.20). Catalysed by tryptophan synthase alpha chain: trpA (CP316_10750); tryptophan synthase beta chain: trpB (CP316_10745).

Reaction sequence 5
(1) L-Aspartate <=> 4-Phospho-L-aspartate. ATP + L-Aspartate <=> ADP + 4-Phospho-L-aspartate (R00480, EC 2.7.2.4). Catalysed by aspartate kinase: CP316_00965.
(2) 4-Phospho-L-aspartate <=> L-Aspartate 4-semialdehyde. L-Aspartate 4-semialdehyde + Orthophosphate + NADP+ <=> 4-Phospho-L-aspartate + NADPH + H+ (R02291, EC 1.2.1.11). Catalysed by aspartate-semialdehyde dehydrogenase: CP316_00975.
(3) L-Aspartate 4-semialdehyde <=> L-Homoserine. L-Homoserine + NAD+ <=> L-Aspartate 4-semialdehyde + NADH + H+ (R01773, EC 1.1.1.3). Catalysed by homoserine dehydrogenase: CP316_04330. Alternatively: L-Homoserine + NADP+ <=> L-Aspartate 4-semialdehyde + NADPH + H+ (R01775, EC 1.1.1.3). Catalysed by homoserine dehydrogenase: CP316_04330.
(4) L-Homoserine <=> O-Phospho-L-homoserine. ATP + L-Homoserine <=> ADP + O-Phospho-L-homoserine (R01771, EC 2.7.1.39). Catalysed by homoserine kinase: CP316_04335.
(5) O-Phospho-L-homoserine <=> L-Threonine. O-Phospho-L-homoserine + H2O <=> L-Threonine + Orthophosphate (R01466, EC 4.2.3.1). Catalysed by threonine synthase: CP316_07540.

Reaction sequence 6
(1) 3-Methyl-2-oxobutanoic acid + Acetyl-CoA <=> alpha-Isopropylmalate. alpha-Isopropylmalate + CoA <=> Acetyl-CoA + 3-Methyl-2-oxobutanoic acid + H2O (R01213, EC 2.3.3.13). Catalysed by 2-isopropylmalate synthase: leuA (CP316_00915).
(2) alpha-Isopropylmalate <=> (2R,3S)-3-Isopropylmalate. alpha-Isopropylmalate <=> 2-Isopropylmaleate + H2O (R03968, EC 4.2.1.33). Catalysed by 3-isopropylmalate/(R)-2-methylmalate dehydratase large subunit: leuC (CP316_04720); 3-isopropylmalate/(R)-2-methylmalate dehydratase small subunit: leuD (CP316_04725). Then: (2R,3S)-3-Isopropylmalate <=> 2-Isopropylmaleate + H2O (R04001, EC 4.2.1.33). Catalysed by 3-isopropylmalate/(R)-2-methylmalate dehydratase large subunit: leuC; 3-isopropylmalate/(R)-2-methylmalate dehydratase small subunit: leuD.
(3) (2R,3S)-3-Isopropylmalate => 4-Methyl-2-oxopentanoate. (2R,3S)-3-Isopropylmalate + NAD+ <=> (2S)-2-Isopropyl-3-oxosuccinate + NADH + H+ (R04426, EC 1.1.1.85). Catalysed by 3-isopropylmalate dehydrogenase: CP316_04645. Then: 4-Methyl-2-oxopentanoate + CO2 <=> (2S)-2-Isopropyl-3-oxosuccinate (R01652). Non-enzymatic.

Reaction sequence 7
(1) D-Glucose 1-phosphate <=> dTDP-glucose. dTTP + D-Glucose 1-phosphate <=> Diphosphate + dTDP-glucose (R02328, EC 2.7.7.24). Catalysed by glucose-1-phosphate thymidylyltransferase: rfbA (CP316_01255).
(2) dTDP-glucose <=> dTDP-4-oxo-6-deoxy-D-glucose. dTDP-glucose <=> dTDP-4-oxo-6-deoxy-D-glucose + H2O (R06513, EC 4.2.1.46). Catalysed by dTDP-glucose 4,6-dehydratase: rfbB (CP316_01265).
(3) dTDP-4-oxo-6-deoxy-D-glucose <=> dTDP-4-dehydro-beta-L-rhamnose (R06514, EC 5.1.3.13). Catalysed by dTDP-4-dehydrorhamnose 3,5-epimerase/reductase: rfbD (CP316_01260).
(4) dTDP-4-dehydro-beta-L-rhamnose <=> dTDP-L-rhamnose. dTDP-L-rhamnose + NADP+ <=> dTDP-4-dehydro-beta-L-rhamnose + NADPH + H+ (R02777, EC 1.1.1.133). Catalysed by dTDP-4-dehydrorhamnose 3,5-epimerase/reductase: rfbD.

Reaction sequence 8
(1) Dimethylallyl diphosphate + Isopentenyl diphosphate <=> Geranyl diphosphate. Dimethylallyl diphosphate + Isopentenyl diphosphate <=> Diphosphate + Geranyl diphosphate (R01658, EC 2.5.1.1). Catalysed by geranylgeranyl diphosphate synthase, type I: CP316_07265.
(2) Geranyl diphosphate + Isopentenyl diphosphate <=> trans,trans-Farnesyl diphosphate. Geranyl diphosphate + Isopentenyl diphosphate <=> Diphosphate + trans,trans-Farnesyl diphosphate (R02003, EC 2.5.1.10). Catalysed by geranylgeranyl diphosphate synthase, type I: CP316_07265.
(3) trans,trans-Farnesyl diphosphate + Isopentenyl diphosphate <=> Geranylgeranyl diphosphate. trans,trans-Farnesyl diphosphate + Isopentenyl diphosphate <=> Diphosphate + Geranylgeranyl diphosphate (R02061, EC 2.5.1.29). Catalysed by geranylgeranyl diphosphate synthase, type I: CP316_07265.

Reaction sequence 9
(1) L-Serine <=> O-Acetyl-L-serine. L-Serine + Acetyl-CoA <=> O-Acetyl-L-serine + CoA (R00586, EC 2.3.1.30). Catalysed by serine O-acetyltransferase: cysE (CP316_08790).
(2) O-Acetyl-L-serine + Hydrogen sulfide <=> L-Cysteine. O-Acetyl-L-serine + Hydrogen sulfide <=> L-Cysteine + Acetate (R00897, EC 2.5.1.47). Catalysed by cysteine synthase: cysK (CP316_08785).

Reaction sequence 10 (genes listed for only part of it)
(1) L-Glutamate <=> L-Glutamyl-tRNA(Glu). tRNA(Glu) + L-Glutamate + ATP <=> L-Glutamyl-tRNA(Glu) + Diphosphate + AMP (R05578, EC 6.1.1.17). Catalysed by glutamyl-tRNA synthetase: CP316_00805, CP316_04675, gltX (Cp316_0150), gltX1 (Cp316_0935).
(2) L-Glutamyl-tRNA(Glu) <=> (S)-4-Amino-5-oxopentanoate. L-Glutamyl-tRNA(Glu) + NADPH + H+ <=> (S)-4-Amino-5-oxopentanoate + tRNA(Glu) + NADP+ (R04109, EC 1.2.1.70). Catalysed by glutamyl-tRNA reductase: CP316_01450.
(3) (S)-4-Amino-5-oxopentanoate <=> 5-Aminolevulinate. 5-Aminolevulinate <=> (S)-4-Amino-5-oxopentanoate (R02272, EC 5.4.3.8). Catalysed by glutamate-1-semialdehyde 2,1-aminomutase: hemL (CP316_01495).
(4) 5-Aminolevulinate <=> Porphobilinogen. 2 5-Aminolevulinate <=> Porphobilinogen + 2 H2O (R00036, EC 4.2.1.24). Catalysed by porphobilinogen synthase: hemB (CP316_01465).
(5) Porphobilinogen <=> Hydroxymethylbilane. 4 Porphobilinogen + H2O <=> Hydroxymethylbilane + 4 Ammonia (R00084, EC 2.5.1.61). Catalysed by hydroxymethylbilane synthase: hemC (CP316_01455).
(6) Hydroxymethylbilane <=> Uroporphyrinogen III. Hydroxymethylbilane <=> Uroporphyrinogen III + H2O (R03165, EC 4.2.1.75). Catalysed by uroporphyrinogen III methyltransferase / synthase: CP316_01460.
(7) Uroporphyrinogen III <=> Coproporphyrinogen III. Uroporphyrinogen III <=> Coproporphyrinogen III + 4 CO2 (R03197, EC 4.1.1.37). Catalysed by uroporphyrinogen decarboxylase: hemE (CP316_01480).
(8) Coproporphyrinogen III <=> Protoporphyrinogen IX. Reaction R03220 or R06895. No gene is listed for this step.
(9) Protoporphyrinogen IX <=> Protoporphyrin. Protoporphyrinogen IX + 3 Oxygen <=> Protoporphyrin + 3 Hydrogen peroxide (R03222, EC 1.3.3.4). Catalysed by protoporphyrinogen/coproporphyrinogen III oxidase: CP316_01485.
(10) Protoporphyrin <=> Heme. Protoporphyrin + Fe2+ <=> Heme + 2 H+ (R00310, EC 4.98.1.1). Catalysed by protoporphyrin/coproporphyrin ferrochelatase: CP316_05570.

Reaction sequence 11 (genes listed for only part of it)
(1) GTP <=> 2,5-Diamino-6-(5-phospho-D-ribosylamino)pyrimidin-4(3H)-one. GTP + 4 H2O <=> Formate + 2,5-Diamino-6-(5-phospho-D-ribosylamino)pyrimidin-4(3H)-one + 2 Orthophosphate (R00425, EC 3.5.4.25). Catalysed by 3,4-dihydroxy 2-butanone 4-phosphate synthase / GTP cyclohydrolase II: CP316_05770.
(2) 2,5-Diamino-6-(5-phospho-D-ribosylamino)pyrimidin-4(3H)-one <=> 5-Amino-6-(5'-phosphoribosylamino)uracil. 2,5-Diamino-6-(5-phospho-D-ribosylamino)pyrimidin-4(3H)-one + H2O <=> 5-Amino-6-(5'-phosphoribosylamino)uracil + Ammonia (R03459, EC 3.5.4.26). Catalysed by diaminohydroxyphosphoribosylaminopyrimidine deaminase / 5-amino-6-(5-phosphoribosylamino)uracil reductase: ribD (CP316_05780).
(3) 5-Amino-6-(5'-phosphoribosylamino)uracil <=> 5-Amino-6-(5'-phospho-D-ribitylamino)uracil. 5-Amino-6-(5'-phospho-D-ribitylamino)uracil + NADP+ <=> 5-Amino-6-(5'-phosphoribosylamino)uracil + NADPH + H+ (R03458, EC 1.1.1.193). Catalysed by diaminohydroxyphosphoribosylaminopyrimidine deaminase / 5-amino-6-(5-phosphoribosylamino)uracil reductase: ribD.
(4) 5-Amino-6-(5'-phospho-D-ribitylamino)uracil <=> 5-Amino-6-(1-D-ribitylamino)uracil. Reaction R07280. No gene is listed for this step.
(5) New starting compound: D-Ribulose 5-phosphate <=> L-3,4-Dihydroxybutan-2-one 4-phosphate. D-Ribulose 5-phosphate <=> L-3,4-Dihydroxybutan-2-one 4-phosphate + Formate (R07281, EC 4.1.99.12). Catalysed by 3,4-dihydroxy 2-butanone 4-phosphate synthase / GTP cyclohydrolase II: CP316_05770.
(6) 5-Amino-6-(1-D-ribitylamino)uracil + L-3,4-Dihydroxybutan-2-one 4-phosphate <=> 6,7-Dimethyl-8-(D-ribityl)lumazine. 5-Amino-6-(1-D-ribitylamino)uracil + L-3,4-Dihydroxybutan-2-one 4-phosphate <=> 6,7-Dimethyl-8-(D-ribityl)lumazine + 2 H2O + Orthophosphate (R04457, EC 2.5.1.78). Catalysed by 6,7-dimethyl-8-ribityllumazine synthase: CP316_05765.
(7) 6,7-Dimethyl-8-(D-ribityl)lumazine <=> Riboflavin. 2 6,7-Dimethyl-8-(D-ribityl)lumazine <=> Riboflavin + 5-Amino-6-(1-D-ribitylamino)uracil (R00066, EC 2.5.1.9). Catalysed by riboflavin synthase: CP316_05775.
(8) Riboflavin <=> FMN. ATP + Riboflavin <=> ADP + FMN (R00549, EC 2.7.1.26). Catalysed by riboflavin kinase / FMN adenylyltransferase: CP316_06580.
(9) FMN <=> FAD. ATP + FMN <=> Diphosphate + FAD (R00161, EC 2.7.7.2). Catalysed by riboflavin kinase / FMN adenylyltransferase: CP316_06580.

Reaction sequence 12 (genes listed for only part of it)
(1) L-Aspartate <=> 4-Phospho-L-aspartate. Reaction R00480 (CP316_00965), as in step 1 of reaction sequence 5.
(2) 4-Phospho-L-aspartate <=> L-Aspartate 4-semialdehyde. Reaction R02291 (CP316_00975), as in step 2 of reaction sequence 5.
(3) L-Aspartate 4-semialdehyde <=> (2S,4S)-4-Hydroxy-2,3,4,5-tetrahydrodipicolinate. L-Aspartate 4-semialdehyde + Pyruvate <=> (2S,4S)-4-Hydroxy-2,3,4,5-tetrahydrodipicolinate + H2O (R10147, EC 4.3.3.7). Catalysed by 4-hydroxy-tetrahydrodipicolinate synthase: dapA (CP316_06550), CP316_08325, CP316_10650.
(4) (2S,4S)-4-Hydroxy-2,3,4,5-tetrahydrodipicolinate <=> 2,3,4,5-Tetrahydrodipicolinate. 2,3,4,5-Tetrahydrodipicolinate + NAD+ + H2O <=> (2S,4S)-4-Hydroxy-2,3,4,5-tetrahydrodipicolinate + NADH + H+ (R04198, EC 1.17.1.8). Catalysed by 4-hydroxy-tetrahydrodipicolinate reductase: CP316_06560. Alternatively: 2,3,4,5-Tetrahydrodipicolinate + NADP+ + H2O <=> (2S,4S)-4-Hydroxy-2,3,4,5-tetrahydrodipicolinate + NADPH + H+ (R04199, EC 1.17.1.8). Catalysed by 4-hydroxy-tetrahydrodipicolinate reductase: CP316_06560.
(5) 2,3,4,5-Tetrahydrodipicolinate <=> LL-2,6-Diaminoheptanedioate. Reaction R07613. No gene is listed for this step.
(6) LL-2,6-Diaminoheptanedioate <=> meso-2,6-Diaminoheptanedioate (R02735, EC 5.1.1.7). Catalysed by diaminopimelate epimerase: CP316_06440.
(7) meso-2,6-Diaminoheptanedioate <=> L-Lysine. meso-2,6-Diaminoheptanedioate <=> L-Lysine + CO2 (R00451, EC 4.1.1.20). Catalysed by diaminopimelate decarboxylase: CP316_03240, lysA (CP316_04325).

Reaction sequence 13 (genes listed for only part of it)
(1) Chorismate <=> Isochorismate (R01717, EC 5.4.4.2). Catalysed by isochorismate synthase: CP316_04670.
(2) Isochorismate <=> 2-Succinyl-5-enolpyruvyl-6-hydroxy-3-cyclohexene-1-carboxylate. Isochorismate + 2-Oxoglutarate <=> 2-Succinyl-5-enolpyruvyl-6-hydroxy-3-cyclohexene-1-carboxylate + CO2 (R08165, EC 2.2.1.9). Catalysed by 2-succinyl-5-enolpyruvyl-6-hydroxy-3-cyclohexene-1-carboxylate synthase: CP316_01580.
(3) 2-Succinyl-5-enolpyruvyl-6-hydroxy-3-cyclohexene-1-carboxylate <=> (1R,6R)-6-Hydroxy-2-succinylcyclohexa-2,4-diene-1-carboxylate. Reaction R08166. No gene is listed for this step.
(4) (1R,6R)-6-Hydroxy-2-succinylcyclohexa-2,4-diene-1-carboxylate <=> 2-Succinylbenzoate. 2-Succinylbenzoate + H2O <=> (1R,6R)-6-Hydroxy-2-succinylcyclohexa-2,4-diene-1-carboxylate (R04031, EC 4.2.1.113). Catalysed by o-succinylbenzoate synthase: CP316_01575.
(5) 2-Succinylbenzoate <=> 2-Succinylbenzoyl-CoA. ATP + 2-Succinylbenzoate + CoA <=> AMP + Diphosphate + 2-Succinylbenzoyl-CoA (R04030, EC 6.2.1.26). Catalysed by o-succinylbenzoate---CoA ligase: CP316_01560.
(6) 2-Succinylbenzoyl-CoA <=> 1,4-Dihydroxy-2-naphthoyl-CoA. 2-Succinylbenzoyl-CoA <=> 1,4-Dihydroxy-2-naphthoyl-CoA + H2O (R07263, EC 4.1.3.36). Catalysed by naphthoate synthase: CP316_01565.
(7) 1,4-Dihydroxy-2-naphthoyl-CoA <=> 1,4-Dihydroxy-2-naphthoate. Reaction R07262. No gene is listed for this step.
(8) 1,4-Dihydroxy-2-naphthoate + all-trans-Polyprenyl diphosphate <=> Demethylmenaquinol. all-trans-Polyprenyl diphosphate + 1,4-Dihydroxy-2-naphthoate <=> Demethylmenaquinol + Diphosphate + CO2 (R10757, EC 2.5.1.74). Catalysed by 1,4-dihydroxy-2-naphthoate polyprenyltransferase: CP316_01555.
(9) Demethylmenaquinol <=> Menaquinol. Demethylmenaquinol + S-Adenosyl-L-methionine <=> Menaquinol + S-Adenosyl-L-homocysteine (R09736, EC 2.1.1.163). Catalysed by demethylmenaquinone methyltransferase / 2-methoxy-6-polyprenyl-1,4-benzoquinol methylase: CP316_01595.

Reaction sequence 14 (genes listed for only part of it)
(1) Phosphoenolpyruvate + D-Erythrose 4-phosphate <=> 2-Dehydro-3-deoxy-D-arabino-heptonate 7-phosphate. Phosphoenolpyruvate + D-Erythrose 4-phosphate + H2O <=> 2-Dehydro-3-deoxy-D-arabino-heptonate 7-phosphate + Orthophosphate (R01826, EC 2.5.1.54). Catalysed by 3-deoxy-7-phosphoheptulonate synthase: CP316_07285.
(2) 2-Dehydro-3-deoxy-D-arabino-heptonate 7-phosphate <=> 3-Dehydroquinate. 2-Dehydro-3-deoxy-D-arabino-heptonate 7-phosphate <=> 3-Dehydroquinate + Orthophosphate (R03083, EC 4.2.3.4). Catalysed by 3-dehydroquinate synthase: CP316_05905.
(3) 3-Dehydroquinate <=> 3-Dehydroshikimate. 3-Dehydroquinate <=> 3-Dehydroshikimate + H2O (R03084, EC 4.2.1.10). Catalysed by 3-dehydroquinate dehydratase II: aroQ (CP316_05900).
(4) 3-Dehydroshikimate <=> Shikimate. Reaction R02413. No gene is listed for this step.
(5) Shikimate <=> Shikimate 3-phosphate. ATP + Shikimate <=> ADP + Shikimate 3-phosphate (R02412, EC 2.7.1.71). Catalysed by shikimate kinase: CP316_05910.
(6) Shikimate 3-phosphate <=> 5-O-(1-Carboxyvinyl)-3-phosphoshikimate. Phosphoenolpyruvate + Shikimate 3-phosphate <=> Orthophosphate + 5-O-(1-Carboxyvinyl)-3-phosphoshikimate (R03460, EC 2.5.1.19). Catalysed by 3-phosphoshikimate 1-carboxyvinyltransferase: aroA (CP316_02785).
(7) 5-O-(1-Carboxyvinyl)-3-phosphoshikimate <=> Chorismate. 5-O-(1-Carboxyvinyl)-3-phosphoshikimate <=> Chorismate + Orthophosphate (R01714, EC 4.2.3.5). Catalysed by chorismate synthase: aroC (CP316_05915).

Reaction sequence 15 (genes listed for only part of it)
(1) Ammonia <=> L-Glutamine. ATP + L-Glutamate + Ammonia <=> ADP + Orthophosphate + L-Glutamine (R00253, EC 6.3.1.2). Catalysed by glutamine synthetase: glnA (CP316_07445), CP316_07565.
(2) L-Glutamine <=> Carbamoyl phosphate. 2 ATP + L-Glutamine + HCO3- + H2O <=> 2 ADP + Orthophosphate + L-Glutamate + Carbamoyl phosphate (R00575, EC 6.3.5.5). Catalysed by carbamoyl-phosphate synthase large subunit: carB (CP316_05845); carbamoyl-phosphate synthase small subunit: carA (CP316_05850).
(3) Carbamoyl phosphate <=> L-Citrulline. Carbamoyl phosphate + L-Ornithine <=> Orthophosphate + L-Citrulline (R01398, EC 2.1.3.3). Catalysed by ornithine carbamoyltransferase: argF (CP316_04960).
(4) L-Citrulline <=> N-(L-Arginino)succinate. ATP + L-Citrulline + L-Aspartate <=> AMP + Diphosphate + N-(L-Arginino)succinate (R01954, EC 6.3.4.5). Catalysed by argininosuccinate synthase: CP316_04970.
(5) N-(L-Arginino)succinate <=> L-Arginine. N-(L-Arginino)succinate <=> Fumarate + L-Arginine (R01086, EC 4.3.2.1). Catalysed by argininosuccinate lyase: argH (CP316_04975).
(6) L-Arginine <=> CO2 + Ammonia. Reaction R13308. No gene is listed for this step.

Reaction sequence 16 (genes listed for only part of it)
(1) Acetyl-CoA + Oxaloacetate <=> Citrate. Citrate + CoA <=> Acetyl-CoA + H2O + Oxaloacetate (R00351, EC 2.3.3.1). Catalysed by citrate synthase: CP316_03170.
(2) Citrate <=> cis-Aconitate. Citrate <=> cis-Aconitate + H2O (R01325, EC 4.2.1.3). Catalysed by aconitate hydratase A / 2-methylisocitrate dehydratase: acnA (CP316_05585).
(3) cis-Aconitate <=> Isocitrate. Isocitrate <=> cis-Aconitate + H2O (R01900, EC 4.2.1.3). Catalysed by aconitate hydratase A / 2-methylisocitrate dehydratase: acnA.
(4) Isocitrate <=> Glyoxylate. Reaction R00479. No gene is listed for this step.
(5) Acetyl-CoA + Glyoxylate => (S)-Malate. Reaction R00472 or R00473 then R10612. No gene is listed for this step.
(6) (S)-Malate <=> Oxaloacetate. (S)-Malate + NAD+ <=> Oxaloacetate + NADH + H+ (R00342, EC 1.1.1.37). Catalysed by malate dehydrogenase: CP316_08120.

Reaction sequence 17
(1) Chorismate <=> Prephenate (R01715, EC 5.4.99.5). Catalysed by chorismate mutase: CP316_03345.
(2) Prephenate <=> Phenylpyruvate. Prephenate <=> Phenylpyruvate + H2O + CO2 (R01373, EC 4.2.1.51). Catalysed by prephenate dehydratase: pheA (CP316_10220).
(3) Phenylpyruvate <=> L-Phenylalanine. L-Phenylalanine + 2-Oxoglutarate <=> Phenylpyruvate + L-Glutamate (R00694, EC 2.6.1.9). Catalysed by histidinol-phosphate aminotransferase: hisC, CP316_07030, CP316_07615.

Reaction sequence 18 (genes listed for only part of it)
(1) L-Valine <=> 3-Methyl-2-oxobutanoic acid. Reaction R01214 (CP316_07385), as in step 5 of reaction sequence 1.
(2) 3-Methyl-2-oxobutanoic acid <=> 2-Dehydropantoate. Reaction R01226. No gene is listed for this step.
(3) 2-Dehydropantoate <=> (R)-Pantoate. (R)-Pantoate + NADP+ <=> 2-Dehydropantoate + NADPH + H+ (R02472, EC 1.1.1.169). Catalysed by 2-dehydropantoate 2-reductase: CP316_03925.
(4) New starting compound: L-Aspartate <=> beta-Alanine. Reaction R00489. No gene is listed for this step.
(5) (R)-Pantoate + beta-Alanine <=> Pantothenate. ATP + (R)-Pantoate + beta-Alanine <=> AMP + Diphosphate + Pantothenate (R02473, EC 6.3.2.1). Catalysed by pantoate--beta-alanine ligase: CP316_09245.

Reaction sequence 19 (genes listed for only part of it)
(1) D-Glucose 1-phosphate <=> ADP-glucose. ATP + D-Glucose 1-phosphate <=> Diphosphate + ADP-glucose (R00948, EC 2.7.7.27). Catalysed by glucose-1-phosphate adenylyltransferase: glgC (CP316_04105).
(2) ADP-glucose <=> Amylose. Reaction R02421. No gene is listed for this step.
(3) Amylose <=> Starch (R02110, EC 2.4.1.18). Catalysed by 1,4-alpha-glucan branching enzyme: glgB (CP316_04450).
(4) Starch <=> Maltodextrin. Starch + n H2O <=> (n+1) Maltodextrin (R11261, EC 3.2.1.68). Catalysed by isoamylase: glgX (CP316_07060).
(5) Maltodextrin <=> 1-alpha-D-[(1->4)-alpha-D-Glucosyl](n-1)-alpha-D-glucopyranoside. Reaction R01824. No gene is listed for this step.
(6) 1-alpha-D-[(1->4)-alpha-D-Glucosyl](n-1)-alpha-D-glucopyranoside <=> alpha,alpha-Trehalose. Reaction R11256. No gene is listed for this step.

Further reactions
* Geranylgeranyl diphosphate <=> Prephytoene diphosphate. 2 Geranylgeranyl diphosphate <=> Diphosphate + Prephytoene diphosphate (R02065, EC 2.5.1.32). Catalysed by 15-cis-phytoene synthase: CP316_10710.
* Prephytoene diphosphate <=> 15-cis-Phytoene. Prephytoene diphosphate <=> Diphosphate + 15-cis-Phytoene (R04218, EC 2.5.1.32). Catalysed by 15-cis-phytoene synthase: CP316_10710.
* 2-Phosphoglycolate <=> Glycolate. 2-Phosphoglycolate + H2O <=> Glycolate + Orthophosphate (R01334, EC 3.1.3.18). Catalysed by phosphoglycolate phosphatase: CP316_07620.
* Hydrogen peroxide <=> Oxygen. 2 Hydrogen peroxide <=> Oxygen + 2 H2O (R00009, EC 1.11.1.6). Catalysed by catalase: CP316_00985.
* Glycine <=> L-Serine. 5,10-Methylenetetrahydrofolate + Glycine + H2O <=> Tetrahydrofolate + L-Serine (R00945, EC 2.1.2.1). Catalysed by glycine hydroxymethyltransferase: CP316_03795.
* Glycine <=> Ammonia. Glycine + Tetrahydrofolate + NAD+ <=> 5,10-Methylenetetrahydrofolate + Ammonia + CO2 + NADH + H+ (R01221, EC 1.4.1.27). Catalysed by glycine cleavage system P protein (glycine dehydrogenase): gcvP (CP316_07405); dihydrolipoyl dehydrogenase: lpdA (CP316_01290); glycine cleavage system T protein (aminomethyltransferase): gcvT (CP316_07410); glycine cleavage system H protein: gcvH (CP316_07415).
* 2-Methoxy-6-all-trans-polyprenyl-1,4-benzoquinol <=> 5-Methoxy-2-methyl-3-(all-trans-polyprenyl)benzene-1,4-diol. S-Adenosyl-L-methionine + 2-Methoxy-6-all-trans-polyprenyl-1,4-benzoquinol <=> S-Adenosyl-L-homocysteine + 5-Methoxy-2-methyl-3-(all-trans-polyprenyl)benzene-1,4-diol (R09737, EC 2.1.1.201). Catalysed by demethylmenaquinone methyltransferase / 2-methoxy-6-polyprenyl-1,4-benzoquinol methylase: CP316_01595.
* D-Fructose 6-phosphate <=> D-Mannose 6-phosphate. D-Mannose 6-phosphate <=> D-Fructose 6-phosphate (R00772, EC 5.3.1.8). Catalysed by mannose-6-phosphate isomerase: manA (CP316_02700).
* D-Mannose 6-phosphate <=> D-Mannose 1-phosphate (R01818, EC 5.4.2.8). Catalysed by phosphomannomutase: CP316_00940, CP316_02520, CP316_02690.
* D-Mannose 1-phosphate <=> GDP-mannose. GTP + D-Mannose 1-phosphate <=> Diphosphate + GDP-mannose (R00885, EC 2.7.7.13). Catalysed by mannose-1-phosphate guanylyltransferase: CP316_02665.
* Uroporphyrinogen III <=> Precorrin 2. 2 S-Adenosyl-L-methionine + Uroporphyrinogen III <=> 2 S-Adenosyl-L-homocysteine + Precorrin 2 (R03194, EC 2.1.1.107). Catalysed by uroporphyrin-III C-methyltransferase: cobA (CP316_06650); uroporphyrinogen III methyltransferase / synthase: CP316_01460.
* Anthraniloyl-CoA <=> 2-Methylquinolin-4-ol. Anthraniloyl-CoA + 2 Malonyl-CoA <=> 2-Methylquinolin-4-ol + 3 CO2 + 3 CoA (R12049, EC 2.3.1.-). Catalysed by acyl carrier protein: CP316_07660.
* Indoleglycerol phosphate <=> Indole. Indoleglycerol phosphate <=> Indole + D-Glyceraldehyde 3-phosphate (R02340, EC 4.2.1.20). Catalysed by tryptophan synthase alpha chain: trpA; tryptophan synthase beta chain: trpB.
* L-Methionine <=> S-Adenosyl-L-methionine. Orthophosphate + Diphosphate + S-Adenosyl-L-methionine <=> ATP + L-Methionine + H2O (R00177, EC 2.5.1.6). Catalysed by S-adenosylmethionine synthetase: CP316_05810.
* Fe-coproporphyrin III <=> Heme. Fe-coproporphyrin III + 2 S-Adenosyl-L-methionine <=> Heme + 2 CO2 + 2 5'-Deoxyadenosine + 2 L-Methionine (R12002, EC 1.3.98.6). Catalysed by AdoMet-dependent heme synthase: CP316_04870.
* Fe-coproporphyrin III <=> Heme. Fe-coproporphyrin III + 2 Hydrogen peroxide <=> Heme + 2 CO2 + 4 H2O (R11522, EC 1.3.98.5). Catalysed by hydrogen peroxide-dependent heme synthase: CP316_06205.
* L-Arogenate <=> L-Phenylalanine. L-Arogenate <=> L-Phenylalanine + H2O + CO2 (R00691, EC 4.2.1.51). Catalysed by prephenate dehydratase: pheA.

This pathway is Biosynthesis of secondary metabolites - Corynebacterium pseudotuberculosis 316.
KEGG pathway cpg01110
Class: Pathway map
